SRR9220135.asm1 (Gibbons-Lab/2021_microbiome_course_data): Transport, Outer Membrane Porin (part 1 of 2)
Organism: an organism or community that the file does not name
282 reactions and 12 genes.
The model file names no subsystems; reactions are grouped by the subsystem or pathway that their identifiers have in BiGG, VMH, KEGG or MetaCyc, so a group may be only a fragment of its pathway.

1. (R)-Propane-1,2-diol transport via diffusion (extracellular to periplasm)
   (R)-Propane-1,2-diol [extracellular space] ⇌ (R)-Propane-1,2-diol [periplasm]
   Genes: k141_106_25 or k141_24_21 or k141_269_1 or k141_273_20

2. (S)-Propane-1,2-diol transport via diffusion (extracellular to periplasm)
   (S)-Propane-1,2-diol [extracellular space] ⇌ (S)-Propane-1,2-diol [periplasm]
   Genes: k141_106_25 or k141_24_21 or k141_269_1 or k141_273_20

3. 23cAMP transport via diffusion (extracellular to periplasm)
   2',3'-Cyclic AMP [extracellular space] ⇌ 2',3'-Cyclic AMP [periplasm]
   Genes: k141_106_25 or k141_150_68 or k141_24_21 or k141_269_1 or k141_273_20

4. 23cCMP transport via diffusion (extracellular to periplasm)
   2',3'-Cyclic CMP [extracellular space] ⇌ 2',3'-Cyclic CMP [periplasm]
   Genes: k141_106_25 or k141_150_68 or k141_24_21 or k141_269_1 or k141_273_20

5. 23cGMP transport via diffusion (extracellular to periplasm)
   2',3'-Cyclic GMP [extracellular space] ⇌ 2',3'-Cyclic GMP [periplasm]
   Genes: k141_106_25 or k141_150_68 or k141_24_21 or k141_269_1 or k141_273_20

6. 23cUMP transport via diffusion (extracellular to periplasm)
   2',3'-Cyclic UMP [extracellular space] ⇌ 2',3'-Cyclic UMP [periplasm]
   Genes: k141_106_25 or k141_150_68 or k141_24_21 or k141_269_1 or k141_273_20

7. 2,3-diaminopropionate transport via diffusion
   2,3-diaminopropionate [extracellular space] ⇌ 2,3-diaminopropionate [periplasm]
   Genes: k141_106_25 or k141_150_68 or k141_24_21 or k141_269_1 or k141_273_20

8. Meso-2,6-Diaminoheptanedioate transport via diffusion (extracellular to periplasm)
   Meso-2,6-Diaminoheptanedioate [extracellular space] ⇌ Meso-2,6-Diaminoheptanedioate [periplasm]
   Genes: k141_106_25 or k141_150_68 or k141_24_21 or k141_269_1 or k141_273_20

9. D Glycerate 2 phosphate transport via diffusion extracellular to periplasm
   D-Glycerate 2-phosphate [extracellular space] ⇌ D-Glycerate 2-phosphate [periplasm]
   Genes: k141_106_25 or k141_24_21 or k141_269_1 or k141_273_20

10. Dihydroxyphenylacetaldehyde transport via diffusion (extracellular to periplasm)
   3,4-Dihydroxyphenylacetaldehyde [extracellular space] ⇌ 3,4-Dihydroxyphenylacetaldehyde [periplasm]
   Genes: k141_106_25 or k141_150_68 or k141_24_21 or k141_269_1 or k141_273_20

11. 3AMP transport via diffusion (extracellular to periplasm)
   3 AMP [extracellular space] ⇌ 3 AMP [periplasm]
   Genes: k141_106_25 or k141_150_68 or k141_24_21 or k141_269_1 or k141_273_20

12. 3CMP transport via diffusion (extracellular to periplasm)
   3 CMP [extracellular space] ⇌ 3 CMP [periplasm]
   Genes: k141_106_25 or k141_150_68 or k141_24_21 or k141_269_1 or k141_273_20

13. 3GMP transport via diffusion (extracellular to periplasm)
   Guanosine 3 phosphate [extracellular space] ⇌ Guanosine 3 phosphate [periplasm]
   Genes: k141_106_25 or k141_150_68 or k141_24_21 or k141_269_1 or k141_273_20

14. LalaDgluMdap (tripeptide) transport via diffusion (extracellular to periplasm)
   L-alanine-D-glutamate-meso-2,6-diaminoheptanedioate [extracellular space] ⇌ L-alanine-D-glutamate-meso-2,6-diaminoheptanedioate [periplasm]
   Genes: k141_106_25 or k141_150_68 or k141_24_21 or k141_269_1 or k141_273_20

15. 3 Phospho D glycerate transport via diffusion extracellular to periplasm
   3-Phospho-D-glycerate [extracellular space] ⇌ 3-Phospho-D-glycerate [periplasm]
   Genes: k141_106_25 or k141_24_21 or k141_269_1 or k141_273_20

16. 3UMP transport via diffusion (extracellular to periplasm)
   3 UMP [extracellular space] ⇌ 3 UMP [periplasm]
   Genes: k141_106_25 or k141_150_68 or k141_24_21 or k141_269_1 or k141_273_20

17. 3 hydroxyphenylacetic acid transport via diffusion extracellular to periplasm
   3 Hydroxyphenylacetic acid C8H8O3 [extracellular space] ⇌ 3 Hydroxyphenylacetic acid C8H8O3 [periplasm]
   Genes: k141_106_25 or k141_24_21 or k141_269_1 or k141_273_20

18. 4-hydroxyphenylacetaldehyde transport via diffusion (extracellular to periplasm)
   4-Hydroxyphenylacetaldehyde [extracellular space] ⇌ 4-Hydroxyphenylacetaldehyde [periplasm]
   Genes: k141_106_25 or k141_150_68 or k141_24_21 or k141_269_1 or k141_273_20

19. LalaDgluMdapDala (pentapeptide) transport via diffusion (extracellular to periplasm)
   L-alanine-D-glutamate-meso-2,6-diaminoheptanedioate-D-alanine [extracellular space] ⇌ L-alanine-D-glutamate-meso-2,6-diaminoheptanedioate-D-alanine [periplasm]
   Genes: k141_106_25 or k141_150_68 or k141_24_21 or k141_269_1 or k141_273_20

20. 4 hydroxyphenylacetate transport via diffusion extracellular to periplasm
   4 Hydroxyphenylacetic acid C8H8O3 [extracellular space] ⇌ 4 Hydroxyphenylacetic acid C8H8O3 [periplasm]
   Genes: k141_106_25 or k141_24_21 or k141_269_1 or k141_273_20

21. 5-Dehydro-D-gluconate transport via diffusion (extracellular to periplasm)
   5-Dehydro-D-gluconate [extracellular space] ⇌ 5-Dehydro-D-gluconate [periplasm]
   Genes: k141_106_25 or k141_150_68 or k141_24_21 or k141_269_1 or k141_273_20

22. 5-Methylthio-D-ribose transport via proton diffusion (extracellular to periplasm)
   5-Methylthio-D-ribose [extracellular space] ⇌ 5-Methylthio-D-ribose [periplasm]
   Genes: k141_106_25 or k141_24_21 or k141_269_1 or k141_273_20

23. 4-aminobutyrate transport via diffusion (extracellular to periplasm)
   4-Aminobutanoate [extracellular space] ⇌ 4-Aminobutanoate [periplasm]
   Genes: k141_106_25 or k141_150_68 or k141_24_21 or k141_269_1 or k141_273_20

24. Acetoacetate transport via diffusion (extracellular to periplasm)
   Acetoacetate [extracellular space] ⇌ Acetoacetate [periplasm]
   Genes: k141_106_25 or k141_24_21 or k141_269_1 or k141_273_20

25. Acetaldehyde transport via diffusion (extracellular to periplasm)
   Acetaldehyde [extracellular space] ⇌ Acetaldehyde [periplasm]
   Genes: k141_106_25 or k141_150_68 or k141_24_21 or k141_269_1 or k141_273_20

26. N-acetyl-D-galactosamine 1-phosphate transport via diffusion (extracellular to periplasm)
   N-Acetyl-D-galactosamine 1-phosphate [extracellular space] ⇌ N-Acetyl-D-galactosamine 1-phosphate [periplasm]
   Genes: k141_106_25 or k141_150_68 or k141_24_21 or k141_269_1 or k141_273_20

27. N-acetyl-D-galactosamine transport via diffusion (extracellular to periplasm)
   N-Acetyl-D-galactosamine [extracellular space] ⇌ N-Acetyl-D-galactosamine [periplasm]
   Genes: k141_106_25 or k141_150_68 or k141_24_21 or k141_269_1 or k141_273_20

28. N-acetyl-D-glucosamine 1-phosphate transport via diffusion (extracellular to periplasm)
   N-Acetyl-D-glucosamine 1-phosphate [extracellular space] ⇌ N-Acetyl-D-glucosamine 1-phosphate [periplasm]
   Genes: k141_106_25 or k141_150_68 or k141_24_21 or k141_269_1 or k141_273_20

29. N-Acetyl-D-glucosamine transport via diffusion (extracellular to periplasm)
   N-Acetyl-D-glucosamine [extracellular space] ⇌ N-Acetyl-D-glucosamine [periplasm]
   Genes: k141_106_25 or k141_150_68 or k141_24_21 or k141_269_1 or k141_273_20

30. N-acetyl-D-mannosamine transport via diffusion (extracellular to periplasm)
   N-Acetyl-D-mannosamine [extracellular space] ⇌ N-Acetyl-D-mannosamine [periplasm]
   Genes: k141_106_25 or k141_150_68 or k141_24_21 or k141_269_1 or k141_273_20

31. N-acetylmuramate transport via diffusion (extracellular to periplasm)
   N-Acetylmuramate [extracellular space] → N-Acetylmuramate [periplasm]
   Genes: k141_106_25 or k141_150_68 or k141_24_21 or k141_269_1 or k141_273_20

32. Cisaconitat transport via diffusion extracellular to periplasm
   Cis-Aconitate [extracellular space] ⇌ Cis-Aconitate [periplasm]
   Genes: k141_106_25 or k141_24_21 or k141_269_1 or k141_273_20

33. O-Acetyl-L-serine transport via diffusion (extracellular to periplasm)
   O-Acetyl-L-serine [extracellular space] ⇌ O-Acetyl-L-serine [periplasm]
   Genes: k141_106_25 or k141_150_68 or k141_24_21 or k141_269_1 or k141_273_20

34. Acetate transport via diffusion (extracellular to periplasm)
   Acetate [extracellular space] ⇌ Acetate [periplasm]
   Genes: k141_106_25 or k141_150_68 or k141_24_21 or k141_269_1 or k141_273_20

35. Adenine transport via diffusion (extracellular to periplasm)
   Adenine [extracellular space] ⇌ Adenine [periplasm]
   Genes: k141_106_25 or k141_150_68 or k141_24_21 or k141_269_1 or k141_273_20

36. AEP transport via diffusion extracellular to periplasm
   2-Aminoethylphosphonate [extracellular space] ⇌ 2-Aminoethylphosphonate [periplasm]
   Genes: k141_106_25 or k141_24_21 or k141_269_1 or k141_273_20

37. Agmatine transport via diffusion (extracellular to periplasm)
   Agmatine [extracellular space] ⇌ Agmatine [periplasm]
   Genes: k141_106_25 or k141_150_68 or k141_24_21 or k141_269_1 or k141_273_20

38. Aminoimidazole riboside transport via diffusion extracellular to periplasm
   Aminoimidazole-riboside [extracellular space] ⇌ Aminoimidazole-riboside [periplasm]
   Genes: k141_106_25 or k141_24_21 or k141_269_1 or k141_273_20

39. Alpha-ketoglutarate transport via diffusion (extracellular to periplasm)
   2-Oxoglutarate [extracellular space] ⇌ 2-Oxoglutarate [periplasm]
   Genes: k141_106_25 or k141_150_68 or k141_24_21 or k141_269_1 or k141_273_20

40. D-alanyl-D-alanine (DalaDala) transport via diffusion (extracellular to periplasm)
   D-Alanyl-D-alanine [extracellular space] ⇌ D-Alanyl-D-alanine [periplasm]
   Genes: k141_106_25 or k141_150_68 or k141_24_21 or k141_269_1 or k141_273_20

41. L-alanine transport via diffusion (extracellular to periplasm)
   L-Alanine [extracellular space] ⇌ L-Alanine [periplasm]
   Genes: k141_106_25 or k141_150_68 or k141_24_21 or k141_269_1 or k141_273_20

42. Allantoin transport via diffusion (extracellular to periplasm)
   Allantoin [extracellular space] ⇌ Allantoin [periplasm]
   Genes: k141_106_25 or k141_24_21 or k141_269_1 or k141_273_20

43. Allose transport via diffusion (extracellular to periplasm)
   D-Allose [extracellular space] ⇌ D-Allose [periplasm]
   Genes: k141_106_25 or k141_150_68 or k141_24_21 or k141_269_1 or k141_273_20

44. AMP transport via diffusion (extracellular to periplasm)
   AMP [extracellular space] ⇌ AMP [periplasm]
   Genes: k141_106_25 or k141_150_68 or k141_24_21 or k141_269_1 or k141_273_20

45. GlcNAc-anhMurNAc transport via diffusion (extracellular to periplasm)
   N-Acetyl-D-glucosamine(anhydrous)N-Acetylmuramic acid [extracellular space] ⇌ N-Acetyl-D-glucosamine(anhydrous)N-Acetylmuramic acid [periplasm]
   Genes: k141_106_25 or k141_150_68 or k141_24_21 or k141_269_1 or k141_273_20

46. Arbutin transport via diffusion (extracellular to periplasm)
   Arbutin [extracellular space] → Arbutin [periplasm]
   Genes: k141_106_25 or k141_24_21 or k141_269_1 or k141_273_20

47. L-arabinose transport via diffusion (extracellular to periplasm)
   L-Arabinose [extracellular space] ⇌ L-Arabinose [periplasm]
   Genes: k141_106_25 or k141_150_68 or k141_24_21 or k141_269_1 or k141_273_20

48. L-arginine transport via diffusion (extracellular to periplasm)
   L-Arginine [extracellular space] ⇌ L-Arginine [periplasm]
   Genes: k141_106_25 or k141_150_68 or k141_24_21 or k141_269_1 or k141_273_20

49. L-ascorbate transport via diffusion (extracellular to periplasm)
   L-Ascorbate [extracellular space] ⇌ L-Ascorbate [periplasm]
   Genes: k141_106_25 or k141_150_68 or k141_24_21 or k141_269_1 or k141_273_20

50. L-asparagine transport via diffusion (extracellular to periplasm)
   L-Asparagine [extracellular space] ⇌ L-Asparagine [periplasm]
   Genes: k141_106_25 or k141_150_68 or k141_24_21 or k141_269_1 or k141_273_20

51. Arsenite transport via diffusion (extracellular to periplasm)
   Arsenite [extracellular space] ⇌ Arsenite [periplasm]
   Genes: k141_106_25 or k141_150_68 or k141_24_21 or k141_269_1 or k141_273_20

52. L-aspartate transport via diffusion (extracellular to periplasm)
   L-Aspartate [extracellular space] ⇌ L-Aspartate [periplasm]
   Genes: k141_106_25 or k141_150_68 or k141_24_21 or k141_269_1 or k141_273_20

53. Beta-alanine transport via diffusion (extracellular to periplasm)
   Beta-Alanine [extracellular space] ⇌ Beta-Alanine [periplasm]
   Genes: k141_106_25 or k141_150_68 or k141_24_21 or k141_269_1 or k141_273_20

54. Butanesulfonate transport via diffusion (extracellular to periplasm)
   Butanesulfonate [extracellular space] ⇌ Butanesulfonate [periplasm]
   Genes: k141_106_25 or k141_150_68 or k141_24_21 or k141_269_1 or k141_273_20

55. Butyrate transport via diffusion (extracellular to periplasm)
   Butyrate (n-C4:0) [extracellular space] ⇌ Butyrate (n-C4:0) [periplasm]
   Genes: k141_106_25 or k141_150_68 or k141_24_21 or k141_269_1 or k141_273_20

56. Calcium (Ca+2) transport via diffusion (extracellular to periplasm), EC 3.6.3.8
   Calcium [extracellular space] ⇌ Calcium [periplasm]
   Genes: k141_106_25 or k141_150_68 or k141_24_21 or k141_269_1 or k141_273_20

57. Cadmium (Cd+2) transport via diffusion (extracellular to periplasm)
   Cadmium [extracellular space] ⇌ Cadmium [periplasm]
   Genes: k141_106_25 or k141_150_68 or k141_24_21 or k141_269_1 or k141_273_20

58. L-Cysteinylglycine transport via diffusion (extracellular to periplasm)
   Cys Gly [extracellular space] ⇌ Cys Gly [periplasm]
   Genes: k141_106_25 or k141_150_68 or k141_24_21 or k141_269_1 or k141_273_20

59. Choline transport via diffusion (extracellular to periplasm)
   Choline [extracellular space] ⇌ Choline [periplasm]
   Genes: k141_106_25 or k141_150_68 or k141_24_21 or k141_269_1 or k141_273_20

60. Chitobiose transport via diffusion (extracellular to periplasm)
   N,N'-diacetylchitobiose [extracellular space] ⇌ N,N'-diacetylchitobiose [periplasm]
   Genes: k141_106_25 or k141_24_21 or k141_269_1 or k141_273_20 or k141_278_35

61. Citrate transport via diffusion (extracellular to periplasm)
   Citrate [extracellular space] ⇌ Citrate [periplasm]
   Genes: k141_106_25 or k141_24_21 or k141_269_1 or k141_273_20

62. Cellobiose transport transport via diffusion extracellular to periplasm
   Cellobiose [extracellular space] ⇌ Cellobiose [periplasm]
   Genes: k141_106_25 or k141_24_21 or k141_269_1 or k141_273_20

63. Chloride (Cl-1) transport via diffusion (extracellular to periplasm)
   Chloride [extracellular space] ⇌ Chloride [periplasm]
   Genes: k141_106_25 or k141_150_68 or k141_24_21 or k141_269_1 or k141_273_20

64. CMP transport via diffusion (extracellular to periplasm)
   CMP [extracellular space] ⇌ CMP [periplasm]
   Genes: k141_106_25 or k141_150_68 or k141_24_21 or k141_269_1 or k141_273_20

65. Chloramphenicol transport via diffusion (extracellular to periplasm)
   Chloramphenicol [extracellular space] ⇌ Chloramphenicol [periplasm]
   Genes: k141_106_25 or k141_24_21 or k141_269_1 or k141_273_20

66. CO2 transport via diffusion (extracellular to periplasm)
   CO2 [extracellular space] ⇌ CO2 [periplasm]
   Genes: k141_106_25 or k141_150_68 or k141_24_21 or k141_269_1 or k141_273_20 (can also be spontaneous)

67. Cobalt (Co+2) transport via diffusion (extracellular to periplasm)
   Co2+ [extracellular space] ⇌ Co2+ [periplasm]
   Genes: k141_106_25 or k141_150_68 or k141_24_21 or k141_269_1 or k141_273_20

68. L-carnitine transport via diffusion (extracellular to periplasm)
   L-Carnitine [extracellular space] ⇌ L-Carnitine [periplasm]
   Genes: k141_106_25 or k141_150_68 or k141_24_21 or k141_269_1 or k141_273_20

69. Cytosine transport via diffusion (extracellular to periplasm)
   Cytosine [extracellular space] ⇌ Cytosine [periplasm]
   Genes: k141_106_25 or k141_150_68 or k141_24_21 or k141_269_1 or k141_273_20

70. Copper (Cu+2) transport via diffusion (extracellular to periplasm)
   Copper [extracellular space] ⇌ Copper [periplasm]
   Genes: k141_106_25 or k141_150_68 or k141_24_21 or k141_269_1 or k141_273_20

71. Copper (Cu+1) transport via diffusion (extracellular to periplasm)
   Cu+ [extracellular space] ⇌ Cu+ [periplasm]
   Genes: k141_106_25 or k141_150_68 or k141_24_21 or k141_269_1 or k141_273_20

72. Cyanide transport via diffusion (extracellular to periplasm)
   Hydrogen cyanide [extracellular space] ⇌ Hydrogen cyanide [periplasm]
   Genes: k141_106_25 or k141_150_68 or k141_24_21 or k141_269_1 or k141_273_20

73. Cyanate transport via diffusion (extracellular to periplasm)
   Cyanate [extracellular space] ⇌ Cyanate [periplasm]
   Genes: k141_106_25 or k141_150_68 or k141_24_21 or k141_269_1 or k141_273_20

74. D-cysteine transport via diffusion (extracellular to periplasm)
   D-Cysteine [extracellular space] ⇌ D-Cysteine [periplasm]
   Genes: k141_106_25 or k141_150_68 or k141_24_21 or k141_269_1 or k141_273_20

75. L-cysteine transport via diffusion (extracellular to periplasm)
   L-Cysteine [extracellular space] ⇌ L-Cysteine [periplasm]
   Genes: k141_106_25 or k141_150_68 or k141_24_21 or k141_269_1 or k141_273_20

76. Cytidine transport via diffusion (extracellular to periplasm)
   Cytidine [extracellular space] ⇌ Cytidine [periplasm]
   Genes: k141_106_25 or k141_150_68 or k141_24_21 or k141_269_1 or k141_273_20

77. D-Alanine transport via diffusion (extracellular to periplasm)
   D-Alanine [extracellular space] ⇌ D-Alanine [periplasm]
   Genes: k141_106_25 or k141_150_68 or k141_24_21 or k141_269_1 or k141_273_20

78. DAMP transport via diffusion (extracellular to periplasm)
   DAMP [extracellular space] ⇌ DAMP [periplasm]
   Genes: k141_106_25 or k141_150_68 or k141_24_21 or k141_269_1 or k141_273_20

79. 1,5-Diaminopentane transport via diffusion (extracellular to periplasm)
   1,5-Diaminopentane [extracellular space] ⇌ 1,5-Diaminopentane [periplasm]
   Genes: k141_106_25 or k141_150_68 or k141_24_21 or k141_269_1 or k141_273_20

80. D-arabinose transport via diffusion (extracellular to periplasm)
   D Arabinose [extracellular space] ⇌ D Arabinose [periplasm]
   Genes: k141_106_25 or k141_24_21 or k141_269_1 or k141_273_20

81. Decanoate transport via diffusion (extracellular to periplasm)
   Decanoate (n-C10:0) [extracellular space] ⇌ Decanoate (n-C10:0) [periplasm]
   Genes: k141_106_25 or k141_150_68 or k141_24_21 or k141_269_1 or k141_273_20

82. DCMP transport via diffusion (extracellular to periplasm)
   DCMP [extracellular space] ⇌ DCMP [periplasm]
   Genes: k141_106_25 or k141_150_68 or k141_24_21 or k141_269_1 or k141_273_20

83. 2-dehydro-3-deoxy-D-gluconate transport via diffusion (extracellular to periplasm)
   2-Dehydro-3-deoxy-D-gluconate [extracellular space] ⇌ 2-Dehydro-3-deoxy-D-gluconate [periplasm]
   Genes: k141_106_25 or k141_150_68 or k141_24_21 or k141_269_1 or k141_273_20

84. DGMP transport via diffusion (extracellular to periplasm)
   DGMP [extracellular space] ⇌ DGMP [periplasm]
   Genes: k141_106_25 or k141_150_68 or k141_24_21 or k141_269_1 or k141_273_20

85. Deoxyguanosine transport via diffusion (extracellular to periplasm)
   Deoxyguanosine [extracellular space] ⇌ Deoxyguanosine [periplasm]
   Genes: k141_106_25 or k141_150_68 or k141_24_21 or k141_269_1 or k141_273_20

86. Dihydroxyacetone transport via diffusion (extracellular to periplasm)
   Dihydroxyacetone [extracellular space] ⇌ Dihydroxyacetone [periplasm]
   Genes: k141_106_25 or k141_150_68 or k141_24_21 or k141_269_1 or k141_273_20

87. DIMP transport via diffusion (extracellular to periplasm)
   DIMP C10H12N4O7P [extracellular space] ⇌ DIMP C10H12N4O7P [periplasm]
   Genes: k141_106_25 or k141_150_68 or k141_24_21 or k141_269_1 or k141_273_20

88. Deoxyinosine transport via diffusion (extracellular to periplasm)
   Deoxyinosine [extracellular space] ⇌ Deoxyinosine [periplasm]
   Genes: k141_106_25 or k141_150_68 or k141_24_21 or k141_269_1 or k141_273_20

89. Dimethyl sulfoxide transport via diffusion (extracellular to periplasm)
   Dimethyl sulfoxide [extracellular space] ⇌ Dimethyl sulfoxide [periplasm]
   Genes: k141_106_25 or k141_150_68 or k141_24_21 or k141_269_1 or k141_273_20

90. Dimethyl sulfide transport via diffusion (extracellular to periplasm)
   Dimethyl sulfide [extracellular space] ⇌ Dimethyl sulfide [periplasm]
   Genes: k141_106_25 or k141_150_68 or k141_24_21 or k141_269_1 or k141_273_20

91. Dopamine transport via diffusion (extracellular to periplasm)
   Dopamine [extracellular space] ⇌ Dopamine [periplasm]
   Genes: k141_106_25 or k141_150_68 or k141_24_21 or k141_269_1 or k141_273_20

92. Doxorubicin transport via diffusion (extracellular to periplasm)
   Doxorubicin [extracellular space] ⇌ Doxorubicin [periplasm]
   Genes: k141_106_25 or k141_24_21 or k141_269_1 or k141_273_20

93. Deoxyribose transport via diffusion extracellular to periplasm
   Deoxyribose [extracellular space] ⇌ Deoxyribose [periplasm]
   Genes: k141_106_25 or k141_24_21 or k141_269_1 or k141_273_20

94. D-serine transport via diffusion (extracellular to periplasm)
   D-Serine [extracellular space] ⇌ D-Serine [periplasm]
   Genes: k141_106_25 or k141_150_68 or k141_24_21 or k141_269_1 or k141_273_20

95. DTMP transport via diffusion (extracellular to periplasm)
   DTMP [extracellular space] ⇌ DTMP [periplasm]
   Genes: k141_106_25 or k141_150_68 or k141_24_21 or k141_269_1 or k141_273_20

96. DUMP transport via diffusion (extracellular to periplasm)
   DUMP [extracellular space] ⇌ DUMP [periplasm]
   Genes: k141_106_25 or k141_150_68 or k141_24_21 or k141_269_1 or k141_273_20

97. D-lactate transport via diffusion (extracellular to periplasm)
   D-Lactate [extracellular space] ⇌ D-Lactate [periplasm]
   Genes: k141_106_25 or k141_150_68 or k141_24_21 or k141_269_1 or k141_273_20

98. Ethanolamine transport via diffusion (extracellular)
   Ethanolamine [extracellular space] ⇌ Ethanolamine [periplasm]
   Genes: k141_106_25 or k141_150_68 or k141_24_21 or k141_269_1 or k141_273_20

99. Ethanesulfonate transport via diffusion (extracellular to periplasm)
   Ethanesulfonate [extracellular space] ⇌ Ethanesulfonate [periplasm]
   Genes: k141_106_25 or k141_150_68 or k141_24_21 or k141_269_1 or k141_273_20

100. Ethanol transport via diffusion (extracellular to periplasm)
   Ethanol [extracellular space] ⇌ Ethanol [periplasm]
   Genes: k141_106_25 or k141_150_68 or k141_24_21 or k141_269_1 or k141_273_20

101. Fructose 6-phosphate transport via diffusion (extracellular to periplasm)
   D-Fructose 6-phosphate [extracellular space] ⇌ D-Fructose 6-phosphate [periplasm]
   Genes: k141_106_25 or k141_150_68 or k141_24_21 or k141_269_1 or k141_273_20

102. Formaldehyde transport via diffusion (extracellular to periplasm)
   Formaldehyde [extracellular space] ⇌ Formaldehyde [periplasm]
   Genes: k141_106_25 or k141_150_68 or k141_24_21 or k141_269_1 or k141_273_20

103. Iron (II) transport via diffusion (extracellular to periplasm)
   Fe2+ [extracellular space] ⇌ Fe2+ [periplasm]
   Genes: k141_106_25 or k141_150_68 or k141_220_68 or k141_24_21 or k141_269_1 or k141_273_20

104. Iron (III) transport via diffusion (extracellular to periplasm)
   Iron (Fe3+) [extracellular space] ⇌ Iron (Fe3+) [periplasm]
   Genes: k141_106_25 or k141_150_68 or k141_24_21 or k141_269_1 or k141_273_20

105. Formamide transport via diffusion extracellular to periplasm
   Formamide [extracellular space] ⇌ Formamide [periplasm]
   Genes: k141_106_25 or k141_24_21 or k141_269_1 or k141_273_20

106. Formate transport via diffusion (extracellular to periplasm)
   Formate [extracellular space] ⇌ Formate [periplasm]
   Genes: k141_106_25 or k141_150_68 or k141_24_21 or k141_269_1 or k141_273_20

107. D-fructuronate transport via diffusion (extracellular)
   D-Fructuronate [extracellular space] ⇌ D-Fructuronate [periplasm]
   Genes: k141_106_25 or k141_150_68 or k141_24_21 or k141_269_1 or k141_273_20

108. D-fructose transport via diffusion (extracellular to periplasm)
   D-Fructose [extracellular space] ⇌ D-Fructose [periplasm]
   Genes: k141_106_25 or k141_150_68 or k141_24_21 or k141_269_1 or k141_273_20

109. L-fucose transport via diffusion (extracellular to periplasm)
   L-Fucose [extracellular space] ⇌ L-Fucose [periplasm]
   Genes: k141_106_25 or k141_150_68 or k141_24_21 or k141_269_1 or k141_273_20

110. Fumarate transport via diffusion (extracellular to periplasm)
   Fumarate [extracellular space] ⇌ Fumarate [periplasm]
   Genes: k141_106_25 or k141_150_68 or k141_24_21 or k141_269_1 or k141_273_20

111. Fusidic acid transport via diffusion (extracellular to periplasm)
   Fusidic acid [extracellular space] ⇌ Fusidic acid [periplasm]
   Genes: k141_106_25 or k141_24_21 or k141_269_1 or k141_273_20

112. D-glucose 1-phosphate transport via diffusion
   D-Glucose 1-phosphate [extracellular space] ⇌ D-Glucose 1-phosphate [periplasm]
   Genes: k141_106_25 or k141_150_68 or k141_24_21 or k141_269_1 or k141_273_20

113. Glycero-3-phosphocholine transport via diffusion (extracellular to periplasm)
   Sn-Glycero-3-phosphocholine [extracellular space] ⇌ Sn-Glycero-3-phosphocholine [periplasm]
   Genes: k141_106_25 or k141_150_68 or k141_24_21 or k141_269_1 or k141_273_20

114. Glycero-3-phosphoethanolamine transport via diffusion (extracellular to periplasm)
   Sn-Glycero-3-phosphoethanolamine [extracellular space] ⇌ Sn-Glycero-3-phosphoethanolamine [periplasm]
   Genes: k141_106_25 or k141_150_68 or k141_24_21 or k141_269_1 or k141_273_20

115. Glycerophoglycerol transport via diffusion (extracellular to periplasm)
   Glycerophosphoglycerol [extracellular space] ⇌ Glycerophosphoglycerol [periplasm]
   Genes: k141_106_25 or k141_150_68 or k141_24_21 or k141_269_1 or k141_273_20

116. Glycero-3-phospho-1-inositol transport via diffusion (extracellular to periplasm)
   Sn-Glycero-3-phospho-1-inositol [extracellular space] ⇌ Sn-Glycero-3-phospho-1-inositol [periplasm]
   Genes: k141_106_25 or k141_150_68 or k141_24_21 or k141_269_1 or k141_273_20

117. Glycerophosphserine transport via diffusion (extracellular to periplasm)
   Glycerophosphoserine [extracellular space] ⇌ Glycerophosphoserine [periplasm]
   Genes: k141_106_25 or k141_150_68 or k141_24_21 or k141_269_1 or k141_273_20

118. Glucose 6-phosphate transport via diffusion (extracellular to periplasm)
   D-Glucose 6-phosphate [extracellular space] ⇌ D-Glucose 6-phosphate [periplasm]
   Genes: k141_106_25 or k141_150_68 or k141_24_21 or k141_269_1 or k141_273_20

119. D-galactose 1-phosphate transport via diffusion (extracellular to periplasm)
   Alpha-D-Galactose 1-phosphate [extracellular space] ⇌ Alpha-D-Galactose 1-phosphate [periplasm]
   Genes: k141_106_25 or k141_150_68 or k141_24_21 or k141_269_1 or k141_273_20

120. D Galactosamine transport transport via diffusion extracellular to periplasm
   D Galactosamine C6H13NO5 [extracellular space] ⇌ D Galactosamine C6H13NO5 [periplasm]
   Genes: k141_106_25 or k141_24_21 or k141_269_1 or k141_273_20

121. Beta D-galactose transport via diffusion (extracellular to periplasm)
   Beta D-Galactose [extracellular space] ⇌ Beta D-Galactose [periplasm]
   Genes: k141_106_25 or k141_150_68 or k141_24_21 or k141_269_1 or k141_273_20

122. L-galactonate transport via diffusion (extracellular to periplasm)
   L-Galactonate [extracellular space] ⇌ L-Galactonate [periplasm]
   Genes: k141_106_25 or k141_150_68 or k141_24_21 or k141_269_1 or k141_273_20

123. D-galactonate transport via diffusion (extracellular to periplasm)
   D-Galactonate [extracellular space] ⇌ D-Galactonate [periplasm]
   Genes: k141_106_25 or k141_150_68 or k141_24_21 or k141_269_1 or k141_273_20

124. D-galactarte transport via diffusion (extracellular to periplasm)
   D-Galactarate [extracellular space] ⇌ D-Galactarate [periplasm]
   Genes: k141_106_25 or k141_150_68 or k141_24_21 or k141_269_1 or k141_273_20

125. Galactitol transport via diffusion (extracellular to periplasm)
   Galactitol [extracellular space] ⇌ Galactitol [periplasm]
   Genes: k141_106_25 or k141_150_68 or k141_24_21 or k141_269_1 or k141_273_20

126. D-galacturonate transport via diffusion (extracellular to periplasm)
   D-Galacturonate [extracellular space] ⇌ D-Galacturonate [periplasm]
   Genes: k141_106_25 or k141_150_68 or k141_24_21 or k141_269_1 or k141_273_20

127. D-galactose transport via diffusion (extracellular to periplasm)
   D-Galactose [extracellular space] ⇌ D-Galactose [periplasm]
   Genes: k141_106_25 or k141_150_68 or k141_24_21 or k141_269_1 or k141_273_20

128. D-glucosamine 6-phosphate transport via diffusion (extracellular to periplasm)
   D-Glucosamine 6-phosphate [extracellular space] ⇌ D-Glucosamine 6-phosphate [periplasm]
   Genes: k141_106_25 or k141_150_68 or k141_24_21 or k141_269_1 or k141_273_20

129. D-glucosamine transport via diffusion (extracellular to periplasm)
   D-Glucosamine [extracellular space] ⇌ D-Glucosamine [periplasm]
   Genes: k141_106_25 or k141_150_68 or k141_24_21 or k141_269_1 or k141_273_20

130. Gamma-butyrobetaine transport via diffusion (extracellular to periplasm)
   Gamma-butyrobetaine [extracellular space] ⇌ Gamma-butyrobetaine [periplasm]
   Genes: k141_106_25 or k141_24_21 or k141_269_1 or k141_273_20

131. GDP transport via diffusion (extracellular to periplasm)
   GDP [extracellular space] ⇌ GDP [periplasm]
   Genes: k141_106_25 or k141_150_68 or k141_24_21 or k141_269_1 or k141_273_20

132. D-gluconate transport via diffusion (extracellular to periplasm)
   D-Gluconate [extracellular space] ⇌ D-Gluconate [periplasm]
   Genes: k141_106_25 or k141_150_68 or k141_24_21 or k141_269_1 or k141_273_20

133. D-glucarate transport via diffusion (extracellular to periplasm)
   D-Glucarate [extracellular space] ⇌ D-Glucarate [periplasm]
   Genes: k141_106_25 or k141_150_68 or k141_24_21 or k141_269_1 or k141_273_20

134. D-glucuronate 1-phosphate transport via diffusion (extracellular to periplasm)
   D-Glucuronate 1-phosphate [extracellular space] ⇌ D-Glucuronate 1-phosphate [periplasm]
   Genes: k141_106_25 or k141_150_68 or k141_24_21 or k141_269_1 or k141_273_20

135. D-glucuronat transport via diffusion (extracellular to periplasm)
   D-Glucuronate [extracellular space] ⇌ D-Glucuronate [periplasm]
   Genes: k141_106_25 or k141_150_68 or k141_24_21 or k141_269_1 or k141_273_20

136. Glucose transport via diffusion (extracellular to periplasm)
   D-Glucose [extracellular space] ⇌ D-Glucose [periplasm]
   Genes: k141_106_25 or k141_24_21 or k141_269_1 or k141_273_20

137. L-glutamine transport via diffusion (extracellular to periplasm)
   L-Glutamine [extracellular space] ⇌ L-Glutamine [periplasm]
   Genes: k141_106_25 or k141_150_68 or k141_24_21 or k141_269_1 or k141_273_20

138. L-glutamate transport via diffusion (extracellular to periplasm)
   L-Glutamate [extracellular space] ⇌ L-Glutamate [periplasm]
   Genes: k141_106_25 or k141_150_68 or k141_24_21 or k141_269_1 or k141_273_20

139. Glyceraldehyde transport via diffusion (extracellular to periplasm)
   D-Glyceraldehyde [extracellular space] ⇌ D-Glyceraldehyde [periplasm]
   Genes: k141_106_25 or k141_150_68 or k141_24_21 or k141_269_1 or k141_273_20